A KEGG organism pathway
Organism: Tistrella mobilis (Prokaryotes > Bacteria > Alphaproteobacteria > Tistrella) (part 1 of 3)
The steps and any description are KEGG's general ones. This genome's genes are matched to them by orthology.

Reaction sequence 1
1. D-Fructose 6-phosphate + D-Glyceraldehyde 3-phosphate <=> D-Erythrose 4-phosphate + D-Xylulose 5-phosphate (R01067, EC 2.2.1.1). Catalysed by transketolase: cbbT (TMO_0886).
2. D-Erythrose 4-phosphate + D-Fructose 6-phosphate <=> Sedoheptulose 7-phosphate + D-Glyceraldehyde 3-phosphate. Sedoheptulose 7-phosphate + D-Glyceraldehyde 3-phosphate <=> D-Erythrose 4-phosphate + D-Fructose 6-phosphate (R08575, EC 2.2.1.2). Catalysed by transaldolase: TMO_2990.
3. Sedoheptulose 7-phosphate + D-Glyceraldehyde 3-phosphate <=> D-Ribose 5-phosphate + D-Xylulose 5-phosphate (R01641, EC 2.2.1.1). Catalysed by transketolase: cbbT.
4. D-Xylulose 5-phosphate <=> D-Ribulose 5-phosphate. D-Ribulose 5-phosphate <=> D-Xylulose 5-phosphate (R01529, EC 5.1.3.1). Catalysed by ribulose-phosphate 3-epimerase: TMO_0102.
5. D-Ribulose 5-phosphate <=> D-Ribose 5-phosphate. D-Ribose 5-phosphate <=> D-Ribulose 5-phosphate (R01056, EC 5.3.1.6). Catalysed by ribose 5-phosphate isomerase B: ywlF (TMO_1826).

Reaction sequence 2 (genes listed for only part of it)
1. Oxaloacetate + Propanoyl-CoA <=> 2-Methylcitrate. 2-Methylcitrate + CoA <=> Propanoyl-CoA + Oxaloacetate + H2O (R00931, EC 2.3.3.5). Catalysed by 2-methylcitrate synthase: prpC (TMO_2414).
2. 2-Methylcitrate <=> 2-Methyl-trans-aconitate. Reaction R11263. No gene is listed for this step.
3. 2-Methyl-trans-aconitate <=> (Z)-But-2-ene-1,2,3-tricarboxylate. Reaction R11264. No gene is listed for this step.
Alternative to steps 2-3: 2-Methylcitrate <=> (Z)-But-2-ene-1,2,3-tricarboxylate. 2-Methylcitrate <=> (Z)-But-2-ene-1,2,3-tricarboxylate + H2O (R04424, EC 4.2.1.79). Catalysed by 2-methylcitrate dehydratase: TMO_2413.
4. (Z)-But-2-ene-1,2,3-tricarboxylate <=> (2S,3R)-3-Hydroxybutane-1,2,3-tricarboxylate. (2S,3R)-3-Hydroxybutane-1,2,3-tricarboxylate <=> (Z)-But-2-ene-1,2,3-tricarboxylate + H2O (R04425, EC 4.2.1.99). Catalysed by aconitate hydratase A / 2-methylisocitrate dehydratase: TMO_3061.
5. (2S,3R)-3-Hydroxybutane-1,2,3-tricarboxylate <=> Succinate. (2S,3R)-3-Hydroxybutane-1,2,3-tricarboxylate <=> Pyruvate + Succinate (R00409, EC 4.1.3.30). Catalysed by methylisocitrate lyase: prpB (TMO_2415).
6. Succinate <=> Fumarate. Quinone + Succinate <=> Hydroquinone + Fumarate (R02164, EC 1.3.5.1). Catalysed by succinate dehydrogenase flavoprotein subunit: sdhA (TMO_3275); succinate dehydrogenase iron-sulfur subunit: sdhB (TMO_3276); succinate dehydrogenase cytochrome b subunit: sdhC (TMO_3273); succinate dehydrogenase membrane anchor subunit: sdhD (TMO_3274).
7. Fumarate <=> (S)-Malate. (S)-Malate <=> Fumarate + H2O (R01082, EC 4.2.1.2). Catalysed by fumarate hydratase, class II: TMO_0081.
8. (S)-Malate <=> Oxaloacetate. (S)-Malate + NAD+ <=> Oxaloacetate + NADH + H+ (R00342, EC 1.1.1.37). Catalysed by malate dehydrogenase: TMO_3009.

Reaction sequence 3
1. Nitrate <=> Nitrite. Nitrite + Acceptor + H2O <=> Nitrate + Reduced acceptor (R00798, EC 1.7.99.-). Catalysed by nitrate reductase / nitrite oxidoreductase, alpha subunit: narG (TMO_b0451); nitrate reductase / nitrite oxidoreductase, beta subunit: narY (TMO_b0452); assimilatory nitrate reductase catalytic subunit: nasA (TMO_2150); nitrate reductase gamma subunit: narI (TMO_b0454).
2. Nitrite <=> Ammonia. Ammonia + 3 NAD+ + 2 H2O <=> Nitrite + 3 NADH + 3 H+ (R00787, EC 1.7.1.4). Catalysed by nitrite reductase [NAD(P)H] small subunit: nasE (TMO_2149); nitrite reductase [NAD(P)H] large subunit: nasD (TMO_2148). Alternatively: Ammonia + 3 NADP+ + 2 H2O <=> Nitrite + 3 NADPH + 3 H+ (R00789, EC 1.7.1.4). Catalysed by nitrite reductase [NAD(P)H] small subunit: nasE; nitrite reductase [NAD(P)H] large subunit: nasD.

Reaction sequence 4
1. Acetyl-CoA <=> Acetyl phosphate. Acetyl-CoA + Orthophosphate <=> CoA + Acetyl phosphate (R00230, EC 2.3.1.8). Catalysed by phosphate acetyltransferase: TMO_2569.
2. Acetyl phosphate <=> Acetate. ATP + Acetate <=> ADP + Acetyl phosphate (R00315, EC 2.7.2.1). Catalysed by acetate kinase: ackA (TMO_2568).

Reaction sequence 5
1. (S)-Malate <=> Pyruvate + CO2. (S)-Malate + NADP+ <=> Pyruvate + CO2 + NADPH + H+ (R00216, EC 1.1.1.40). Catalysed by malate dehydrogenase (oxaloacetate-decarboxylating)(NADP+): maeB (TMO_2592), TMO_3502.
2. Pyruvate <=> Phosphoenolpyruvate. ATP + Pyruvate + Orthophosphate <=> AMP + Phosphoenolpyruvate + Diphosphate (R00206, EC 2.7.9.1). Catalysed by pyruvate, orthophosphate dikinase: ppdK (TMO_1662), TMO_c0266, ppdK (TMO_c0793).

Reaction sequence 6 (genes listed for only part of it)
1. Acetyl-CoA <=> Acetoacetyl-CoA. 2 Acetyl-CoA <=> CoA + Acetoacetyl-CoA (R00238, EC 2.3.1.16, 2.3.1.9). Catalysed by acetyl-CoA C-acetyltransferase: phaA (TMO_0154), TMO_2578, TMO_a0517, TMO_b0560, TMO_c0429, TMO_c0870; acetyl-CoA acyltransferase: TMO_c0429, TMO_2408, fadA (TMO_c0784).
2. Acetoacetyl-CoA <=> (R)-3-Hydroxybutanoyl-CoA. (R)-3-Hydroxybutanoyl-CoA + NADP+ <=> Acetoacetyl-CoA + NADPH + H+ (R01977, EC 1.1.1.36). Catalysed by acetoacetyl-CoA reductase: phbB (TMO_0153).
3. (R)-3-Hydroxybutanoyl-CoA <=> Crotonoyl-CoA. (R)-3-Hydroxybutanoyl-CoA <=> Crotonoyl-CoA + H2O (R03027, EC 4.2.1.55). Catalysed by 3-hydroxybutyryl-CoA dehydratase: TMO_2893.
4. Crotonoyl-CoA <=> (2S)-Ethylmalonyl-CoA. (2S)-Ethylmalonyl-CoA + NADP+ <=> Crotonoyl-CoA + CO2 + NADPH + H+ (R09291, EC 1.3.1.85). Catalysed by crotonyl-CoA carboxylase/reductase: TMO_0119.
5. (2S)-Ethylmalonyl-CoA <=> (2R)-Ethylmalonyl-CoA (R09979, EC 5.1.99.1). Catalysed by methylmalonyl-CoA/ethylmalonyl-CoA epimerase: TMO_1961.
6. (2R)-Ethylmalonyl-CoA <=> (2S)-Methylsuccinyl-CoA (R09292, EC 5.4.99.63). Catalysed by ethylmalonyl-CoA mutase: meaA (TMO_0118).
7. (2S)-Methylsuccinyl-CoA <=> 2-Methylfumaryl-CoA. (2S)-Methylsuccinyl-CoA + Electron-transferring flavoprotein <=> 2-Methylfumaryl-CoA + Reduced electron-transferring flavoprotein (R09293, EC 1.3.8.12). Catalysed by (2S)-methylsuccinyl-CoA dehydrogenase: TMO_0120.
8. 2-Methylfumaryl-CoA <=> L-erythro-3-Methylmalyl-CoA. L-erythro-3-Methylmalyl-CoA <=> 2-Methylfumaryl-CoA + H2O (R05076, EC 4.2.1.148). Catalysed by 2-methylfumaryl-CoA hydratase: TMO_3272.
9. L-erythro-3-Methylmalyl-CoA <=> Propanoyl-CoA + Glyoxylate. Propanoyl-CoA + Glyoxylate <=> L-erythro-3-Methylmalyl-CoA (R00934, EC 4.1.3.24). Catalysed by malyl-CoA/(S)-citramalyl-CoA lyase: citE (TMO_0350).
10. Glyoxylate <=> L-Malyl-CoA. L-Malyl-CoA <=> Acetyl-CoA + Glyoxylate (R00473, EC 4.1.3.24). Catalysed by malyl-CoA/(S)-citramalyl-CoA lyase: citE.
11. L-Malyl-CoA <=> (S)-Malate. Reaction R10612. No gene is listed for this step.
12. From the product of step 9: Propanoyl-CoA <=> (S)-Methylmalonyl-CoA. ATP + Propanoyl-CoA + HCO3- <=> ADP + Orthophosphate + (S)-Methylmalonyl-CoA (R01859, EC 6.4.1.3). Catalysed by propionyl-CoA carboxylase alpha subunit: TMO_2598; propionyl-CoA carboxylase beta subunit: TMO_2600.
13. (S)-Methylmalonyl-CoA <=> (R)-Methylmalonyl-CoA. (R)-Methylmalonyl-CoA <=> (S)-Methylmalonyl-CoA (R02765, EC 5.1.99.1). Catalysed by methylmalonyl-CoA/ethylmalonyl-CoA epimerase: TMO_1961.
14. (R)-Methylmalonyl-CoA <=> Succinyl-CoA (R00833, EC 5.4.99.2). Catalysed by methylmalonyl-CoA mutase: mutB (TMO_c0831), mutA (TMO_c0832).

Reaction sequence 7 (genes listed for only part of it)
1. Acetyl-CoA <=> Malonyl-CoA. ATP + Acetyl-CoA + HCO3- <=> ADP + Orthophosphate + Malonyl-CoA (R00742, EC 6.4.1.2). Catalysed by acetyl-CoA carboxylase, biotin carboxylase subunit: accC (TMO_1151), TMO_c0733; acetyl-CoA carboxylase carboxyl transferase subunit alpha: accA (TMO_0351); acetyl-CoA carboxylase carboxyl transferase subunit beta: accD (TMO_3236); acetyl-CoA carboxylase biotin carboxyl carrier protein: TMO_1152, accB (TMO_c0732), TMO_c0823.
2. Malonyl-CoA <=> 3-Oxopropanoate. Reaction R00740. No gene is listed for this step.
3. 3-Oxopropanoate <=> 3-Hydroxypropanoate. Reaction R09289. No gene is listed for this step.
4. 3-Hydroxypropanoate <=> 3-Hydroxypropionyl-CoA. Reaction R09286. No gene is listed for this step.
5. 3-Hydroxypropionyl-CoA <=> Propenoyl-CoA. 3-Hydroxypropionyl-CoA <=> Propenoyl-CoA + H2O (R03045, EC 4.2.1.17). Catalysed by enoyl-CoA hydratase: TMO_3563.
6. Propenoyl-CoA <=> Propanoyl-CoA. Propanoyl-CoA + NADP+ <=> Propenoyl-CoA + NADPH + H+ (R00919, EC 1.3.1.-). Catalysed by acrylyl-CoA reductase (NADPH): yhdH (TMO_1492).
7. Propanoyl-CoA <=> (S)-Methylmalonyl-CoA. Reaction R01859 (TMO_2598, TMO_2600), as in step 12 of reaction sequence 6.
8. (S)-Methylmalonyl-CoA <=> (R)-Methylmalonyl-CoA. Reaction R02765 (TMO_1961), as in step 13 of reaction sequence 6.
9. (R)-Methylmalonyl-CoA <=> Succinyl-CoA. Reaction R00833 (mutB, mutA), as in step 14 of reaction sequence 6.
10. Succinyl-CoA <=> Succinate. Reaction R00406. No gene is listed for this step.
11. Succinate <=> Fumarate. Reaction R02164 (sdhA, sdhB, sdhC, sdhD), as in step 6 of reaction sequence 2.
12. Fumarate <=> (S)-Malate. Reaction R01082 (TMO_0081), as in step 7 of reaction sequence 2.
13. (S)-Malate <=> L-Malyl-CoA. Reaction R00406. No gene is listed for this step.
14. L-Malyl-CoA <=> Acetyl-CoA + Glyoxylate. Reaction R00473 (citE), as in step 10 of reaction sequence 6.
15. From the product of step 6: Propanoyl-CoA <=> L-erythro-3-Methylmalyl-CoA. Reaction R00934 (citE), as in step 9 of reaction sequence 6.
16. L-erythro-3-Methylmalyl-CoA <=> 2-Methylfumaryl-CoA. Reaction R05076 (TMO_3272), as in step 8 of reaction sequence 6.
17. 2-Methylfumaryl-CoA <=> 3-Methylfumaryl-CoA. Reaction R09283. No gene is listed for this step.
18. 3-Methylfumaryl-CoA <=> (3S)-Citramalyl-CoA. 3-Methylfumaryl-CoA + H2O <=> (3S)-Citramalyl-CoA (R09282, EC 4.2.1.153). Catalysed by 3-methylfumaryl-CoA hydratase: htd2 (TMO_0524).
19. (3S)-Citramalyl-CoA <=> Acetyl-CoA + Pyruvate (R00237, EC 4.1.3.25). Catalysed by malyl-CoA/(S)-citramalyl-CoA lyase: citE.

Reaction sequence 8 (genes listed for only part of it)
1. CO2 + D-Ribulose 1,5-bisphosphate <=> 3-Phospho-D-glycerate. Reaction R00024. No gene is listed for this step.
2. 3-Phospho-D-glycerate <=> 3-Phospho-D-glyceroyl phosphate. ATP + 3-Phospho-D-glycerate <=> ADP + 3-Phospho-D-glyceroyl phosphate (R01512, EC 2.7.2.3). Catalysed by phosphoglycerate kinase: TMO_0883.
3. 3-Phospho-D-glyceroyl phosphate <=> D-Glyceraldehyde 3-phosphate. D-Glyceraldehyde 3-phosphate + Orthophosphate + NAD+ <=> 3-Phospho-D-glyceroyl phosphate + NADH + H+ (R01061, EC 1.2.1.12). Catalysed by glyceraldehyde 3-phosphate dehydrogenase (phosphorylating): TMO_0884.
4. D-Glyceraldehyde 3-phosphate <=> Glycerone phosphate (R01015, EC 5.3.1.1). Catalysed by triosephosphate isomerase (TIM): tpiA (TMO_1750).
5. D-Glyceraldehyde 3-phosphate + Glycerone phosphate <=> D-Fructose 1,6-bisphosphate. D-Fructose 1,6-bisphosphate <=> Glycerone phosphate + D-Glyceraldehyde 3-phosphate (R01068, EC 4.1.2.13). Catalysed by fructose-bisphosphate aldolase, class I: fbaB (TMO_0881).
6. D-Fructose 1,6-bisphosphate <=> D-Fructose 6-phosphate. D-Fructose 1,6-bisphosphate + H2O <=> D-Fructose 6-phosphate + Orthophosphate (R00762, EC 3.1.3.11). Catalysed by fructose-1,6-bisphosphatase II / sedoheptulose-1,7-bisphosphatase: ywjI (TMO_1942).
7. D-Fructose 6-phosphate + D-Glyceraldehyde 3-phosphate <=> D-Erythrose 4-phosphate + D-Xylulose 5-phosphate. Reaction R01067 (cbbT), as in step 1 of reaction sequence 1.
8. D-Erythrose 4-phosphate + Glycerone phosphate <=> Sedoheptulose 1,7-bisphosphate. Sedoheptulose 1,7-bisphosphate <=> Glycerone phosphate + D-Erythrose 4-phosphate (R01829, EC 4.1.2.13). Catalysed by fructose-bisphosphate aldolase, class I: fbaB.
9. From the product of step 7: D-Erythrose 4-phosphate + D-Fructose 6-phosphate <=> Sedoheptulose 7-phosphate + D-Glyceraldehyde 3-phosphate. Reaction R08575 (TMO_2990), as in step 2 of reaction sequence 1.
10. From the product of step 8: Sedoheptulose 1,7-bisphosphate <=> Sedoheptulose 7-phosphate. Sedoheptulose 1,7-bisphosphate + H2O <=> Sedoheptulose 7-phosphate + Orthophosphate (R01845, EC 3.1.3.11, 3.1.3.37). Catalysed by fructose-1,6-bisphosphatase II / sedoheptulose-1,7-bisphosphatase: ywjI.
11. Sedoheptulose 7-phosphate + D-Glyceraldehyde 3-phosphate <=> D-Ribose 5-phosphate + D-Xylulose 5-phosphate. Reaction R01641 (cbbT), as in step 3 of reaction sequence 1.
12. D-Ribose 5-phosphate <=> D-Ribulose 5-phosphate. Reaction R01056 (ywlF), as in step 5 of reaction sequence 1.
13. From the product of step 11: D-Xylulose 5-phosphate <=> D-Ribulose 5-phosphate. Reaction R01529 (TMO_0102), as in step 4 of reaction sequence 1.
14. D-Ribulose 5-phosphate <=> D-Ribulose 1,5-bisphosphate. Reaction R01523. No gene is listed for this step.

Reaction sequence 9 (genes listed for only part of it)
1. Acetyl-CoA <=> Pyruvate. Reaction R01196 or R10866. No gene is listed for this step.
2. Pyruvate <=> Phosphoenolpyruvate. Reaction R00206 (ppdK, TMO_c0266), as in step 2 of reaction sequence 5.
3. Phosphoenolpyruvate <=> Oxaloacetate. Orthophosphate + Oxaloacetate <=> H2O + Phosphoenolpyruvate + CO2 (R00345, EC 4.1.1.31). Catalysed by phosphoenolpyruvate carboxylase: TMO_0414.
4. Oxaloacetate <=> (S)-Malate. Reaction R00342 (TMO_3009), as in step 8 of reaction sequence 2.
5. (S)-Malate <=> Fumarate. Reaction R01082 (TMO_0081), as in step 7 of reaction sequence 2.
6. Fumarate <=> Succinate. Reaction R02164 (sdhA, sdhB, sdhC, sdhD), as in step 6 of reaction sequence 2.
7. Succinate <=> Succinyl-CoA. ATP + Succinate + CoA <=> ADP + Orthophosphate + Succinyl-CoA (R00405, EC 6.2.1.5). Catalysed by succinyl-CoA synthetase alpha subunit: sucD (TMO_3007); succinyl-CoA synthetase beta subunit: sucC (TMO_3008).
8. Succinyl-CoA <=> 2-Oxoglutarate. Reaction R01197. No gene is listed for this step.
9. 2-Oxoglutarate <=> Isocitrate. Isocitrate + NADP+ <=> 2-Oxoglutarate + CO2 + NADPH + H+ (R00267, EC 1.1.1.42). Catalysed by isocitrate dehydrogenase: TMO_1136, TMO_c0507.
10. Isocitrate <=> cis-Aconitate. Isocitrate <=> cis-Aconitate + H2O (R01900, EC 4.2.1.3). Catalysed by aconitate hydratase A / 2-methylisocitrate dehydratase: TMO_3061.
11. cis-Aconitate <=> Citrate. Citrate <=> cis-Aconitate + H2O (R01325, EC 4.2.1.3). Catalysed by aconitate hydratase A / 2-methylisocitrate dehydratase: TMO_3061.
12. Citrate <=> (3S)-Citryl-CoA. Reaction R01322. No gene is listed for this step.
13. (3S)-Citryl-CoA <=> Oxaloacetate + Acetyl-CoA. Reaction R00354. No gene is listed for this step.

Reaction sequence 10 (genes listed for only part of it)
1. Glycine <=> L-Serine. 5,10-Methylenetetrahydrofolate + Glycine + H2O <=> Tetrahydrofolate + L-Serine (R00945, EC 2.1.2.1). Catalysed by glycine hydroxymethyltransferase: glyA (TMO_1825), TMO_3320, glyA (TMO_c0280).
2. L-Serine <=> Hydroxypyruvate. Reaction R00588. No gene is listed for this step.
3. Hydroxypyruvate <=> D-Glycerate. D-Glycerate + NAD+ <=> Hydroxypyruvate + NADH + H+ (R01388, EC 1.1.1.26, 1.1.1.81). Catalysed by glyoxylate reductase: gyaR (TMO_3551); glyoxylate/hydroxypyruvate reductase: ghrA (TMO_0274), ghrA (TMO_1177), ghrA (TMO_b0269).
4. D-Glycerate <=> 2-Phospho-D-glycerate. D-Glycerate + ATP <=> 2-Phospho-D-glycerate + ADP (R08572, EC 2.7.1.165). Catalysed by glycerate 2-kinase: ttuD (TMO_c0319).
5. 2-Phospho-D-glycerate <=> Phosphoenolpyruvate. 2-Phospho-D-glycerate <=> Phosphoenolpyruvate + H2O (R00658, EC 4.2.1.11). Catalysed by enolase 1/2/3: TMO_1746.
6. Phosphoenolpyruvate <=> Oxaloacetate. Reaction R00345 (TMO_0414), as in step 3 of reaction sequence 9.
7. Oxaloacetate <=> (S)-Malate. Reaction R00342 (TMO_3009), as in step 8 of reaction sequence 2.
8. (S)-Malate <=> L-Malyl-CoA. Reaction R01256. No gene is listed for this step.
9. L-Malyl-CoA <=> Glyoxylate. Reaction R00473 (citE), as in step 10 of reaction sequence 6.
10. Glyoxylate <=> Glycine. Reaction R00588. No gene is listed for this step.

Reaction sequence 11 (genes listed for only part of it)
1. beta-D-Glucose 6-phosphate <=> D-Glucono-1,5-lactone 6-phosphate. Reaction R02736 or R10907. No gene is listed for this step.
2. D-Glucono-1,5-lactone 6-phosphate <=> 6-Phospho-D-gluconate. Reaction R02035. No gene is listed for this step.
3. 6-Phospho-D-gluconate <=> D-Ribulose 5-phosphate. Reaction R01528 or R10221. No gene is listed for this step.
4. D-Ribulose 5-phosphate <=> D-Xylulose 5-phosphate. Reaction R01529 (TMO_0102), as in step 4 of reaction sequence 1.
5. From the product of step 3: D-Ribulose 5-phosphate <=> D-Ribose 5-phosphate. Reaction R01056 (ywlF), as in step 5 of reaction sequence 1.
6. D-Ribose 5-phosphate + D-Xylulose 5-phosphate <=> Sedoheptulose 7-phosphate + D-Glyceraldehyde 3-phosphate. Reaction R01641 (cbbT), as in step 3 of reaction sequence 1.
7. Sedoheptulose 7-phosphate + D-Glyceraldehyde 3-phosphate <=> D-Erythrose 4-phosphate + D-Fructose 6-phosphate. Reaction R08575 (TMO_2990), as in step 2 of reaction sequence 1.
8. D-Erythrose 4-phosphate + D-Xylulose 5-phosphate <=> D-Fructose 6-phosphate + D-Glyceraldehyde 3-phosphate. Reaction R01067 (cbbT), as in step 1 of reaction sequence 1.
9. D-Fructose 6-phosphate <=> alpha-D-Glucose 6-phosphate. alpha-D-Glucose 6-phosphate <=> D-Fructose 6-phosphate (R13199, EC 5.3.1.9). Catalysed by glucose-6-phosphate isomerase: TMO_2886.
10. alpha-D-Glucose 6-phosphate <=> beta-D-Glucose 6-phosphate (R02739, EC 5.3.1.9). Catalysed by glucose-6-phosphate isomerase: TMO_2886.

Reaction sequence 12 (genes listed for only part of it)
1. Phenylacetic acid <=> Phenylacetyl-CoA. ATP + Phenylacetic acid + CoA <=> AMP + Diphosphate + Phenylacetyl-CoA (R02539, EC 6.2.1.30). Catalysed by phenylacetate-CoA ligase: paaK (TMO_b0174).
2. Phenylacetyl-CoA <=> 2-(1,2-Epoxy-1,2-dihydrophenyl)acetyl-CoA. Phenylacetyl-CoA + Oxygen + NADPH + H+ <=> 2-(1,2-Epoxy-1,2-dihydrophenyl)acetyl-CoA + H2O + NADP+ (R09838, EC 1.14.13.149). Catalysed by ring-1,2-phenylacetyl-CoA epoxidase subunit PaaA: paaA (TMO_0573).
3. 2-(1,2-Epoxy-1,2-dihydrophenyl)acetyl-CoA <=> 2-Oxepin-2(3H)-ylideneacetyl-CoA (R09837, EC 5.3.3.18). Catalysed by 2-(1,2-epoxy-1,2-dihydrophenyl)acetyl-CoA isomerase: paaG (TMO_0483), TMO_0699, TMO_3262, TMO_a0503, paaG (TMO_c0869).
4. 2-Oxepin-2(3H)-ylideneacetyl-CoA <=> 3-Oxo-5,6-dehydrosuberyl-CoA semialdehyde. Reaction R09836. No gene is listed for this step.
5. 3-Oxo-5,6-dehydrosuberyl-CoA semialdehyde <=> 3-Oxo-5,6-dehydrosuberyl-CoA. Reaction R09820. No gene is listed for this step.
6. 3-Oxo-5,6-dehydrosuberyl-CoA <=> 5-Carboxy-2-pentenoyl-CoA. 3-Oxo-5,6-dehydrosuberyl-CoA + CoA <=> 5-Carboxy-2-pentenoyl-CoA + Acetyl-CoA (R09839, EC 2.3.1.223). Catalysed by 2-(1,2-epoxy-1,2-dihydrophenyl)acetyl-CoA isomerase: paaG, TMO_0699, TMO_3262, TMO_a0503.
7. 5-Carboxy-2-pentenoyl-CoA <=> (3S)-3-Hydroxyadipyl-CoA. 5-Carboxy-2-pentenoyl-CoA + H2O <=> (3S)-3-Hydroxyadipyl-CoA (R06942, EC 4.2.1.17). Catalysed by enoyl-CoA hydratase: TMO_3563.
8. (3S)-3-Hydroxyadipyl-CoA <=> 3-Oxoadipyl-CoA. (3S)-3-Hydroxyadipyl-CoA + NAD+ <=> 3-Oxoadipyl-CoA + NADH + H+ (R06941, EC 1.1.1.157, 1.1.1.35). Catalysed by 3-hydroxyacyl-CoA dehydrogenase: TMO_c0211; 3-hydroxybutyryl-CoA dehydrogenase: TMO_c0211, hbdA (TMO_0125), TMO_0628, paaH (TMO_2085).
9. 3-Oxoadipyl-CoA <=> Succinyl-CoA. Succinyl-CoA + Acetyl-CoA <=> CoA + 3-Oxoadipyl-CoA (R00829, EC 2.3.1.16). Catalysed by acetyl-CoA acyltransferase: TMO_c0429, TMO_2408, fadA.

Reaction sequence 13
1. Sulfate <=> Adenylyl sulfate. ATP + Sulfate <=> Diphosphate + Adenylyl sulfate (R00529, EC 2.7.7.4). Catalysed by bifunctional enzyme CysN/CysC: TMO_0687, cysC (TMO_0688); sulfate adenylyltransferase subunit 2: TMO_0686.
2. Adenylyl sulfate <=> 3'-Phosphoadenylyl sulfate. ATP + Adenylyl sulfate <=> ADP + 3'-Phosphoadenylyl sulfate (R00509, EC 2.7.1.25). Catalysed by bifunctional enzyme CysN/CysC: TMO_0687, cysC.
3. 3'-Phosphoadenylyl sulfate <=> Sulfite. Thioredoxin + 3'-Phosphoadenylyl sulfate <=> Thioredoxin disulfide + Sulfite + Adenosine 3',5'-bisphosphate (R02021, EC 1.8.4.8). Catalysed by phosphoadenosine phosphosulfate reductase: cysH (TMO_2336).
4. Sulfite <=> Hydrogen sulfide. Hydrogen sulfide + 3 NADP+ + 3 H2O <=> Sulfite + 3 NADPH + 3 H+ (R00858, EC 1.8.1.2). Catalysed by sulfite reductase (NADPH) hemoprotein beta-component: sir1 (TMO_c0777).

Reaction sequence 14 (genes listed for only part of it)
1. S,S-Dimethyl-beta-propiothetin <=> 3-(Methylthio)propanoate. Reaction R10333. No gene is listed for this step.
2. 3-(Methylthio)propanoate <=> 3-(Methylthio)propanoyl-CoA. ATP + 3-(Methylthio)propanoate + CoA <=> AMP + Diphosphate + 3-(Methylthio)propanoyl-CoA (R10820, EC 6.2.1.44). Catalysed by 3-(methylthio)propionyl---CoA ligase: alkK (TMO_0639), alkK (TMO_0845), alkK (TMO_1913), alkK (TMO_3500).
3. 3-(Methylthio)propanoyl-CoA <=> 3-(Methylthio)acryloyl-CoA. 3-(Methylthio)propanoyl-CoA + Acceptor <=> 3-(Methylthio)acryloyl-CoA + Reduced acceptor (R11130, EC 1.3.99.41). Catalysed by 3-(methylsulfanyl)propanoyl-CoA dehydrogenase: TMO_c0773, mmgC (TMO_c0782).
4. 3-(Methylthio)acryloyl-CoA <=> Methanethiol + Acetaldehyde. 3-(Methylthio)acryloyl-CoA + 2 H2O <=> Acetaldehyde + Methanethiol + CoA + CO2 (R10936, EC 4.2.1.155). Catalysed by (methylthio)acryloyl-CoA hydratase: TMO_c0641.

Reaction sequence 15 (genes listed for only part of it)
1. Catechol <=> cis,cis-Muconate. Reaction R00817. No gene is listed for this step.
2. cis,cis-Muconate <=> (S)-5-Oxo-2,5-dihydrofuran-2-acetate (R06989, EC 5.5.1.1). Catalysed by muconate cycloisomerase: TMO_b0059.
3. (S)-5-Oxo-2,5-dihydrofuran-2-acetate <=> 2-Oxo-2,3-dihydrofuran-5-acetate. Reaction R06990. No gene is listed for this step.
4. 2-Oxo-2,3-dihydrofuran-5-acetate <=> 3-Oxoadipate. 2-Oxo-2,3-dihydrofuran-5-acetate + H2O <=> 3-Oxoadipate (R02991, EC 3.1.1.24). Catalysed by 3-oxoadipate enol-lactonase: pcaD (TMO_2870).

Further reactions
Crotonoyl-CoA <=> (S)-3-Hydroxybutanoyl-CoA. (S)-3-Hydroxybutanoyl-CoA <=> Crotonoyl-CoA + H2O (R03026, EC 4.2.1.17). Catalysed by enoyl-CoA hydratase: TMO_3563.
(S)-3-Hydroxybutanoyl-CoA <=> Acetoacetyl-CoA. (S)-3-Hydroxybutanoyl-CoA + NAD+ <=> Acetoacetyl-CoA + NADH + H+ (R01975, EC 1.1.1.35). Catalysed by 3-hydroxyacyl-CoA dehydrogenase: TMO_c0211; 3-hydroxyacyl-CoA dehydrogenase: TMO_0632, fadN (TMO_c0783).
2-Hydroxymuconate semialdehyde <=> 2-Hydroxymuconate. 2-Hydroxymuconate semialdehyde + NAD+ + H2O <=> 2-Hydroxymuconate + NADH + H+ (R02762, EC 1.2.1.85). Catalysed by aminomuconate-semialdehyde/2-hydroxymuconate-6-semialdehyde dehydrogenase: dmpC (TMO_b0431).
2-Hydroxymuconate <=> gamma-Oxalocrotonate (R03966, EC 5.3.2.6). Catalysed by 4-oxalocrotonate tautomerase: TMO_c0276.
2-Hydroxy-2,4-pentadienoate <=> 4-Hydroxy-2-oxopentanoate. 2-Hydroxy-2,4-pentadienoate + H2O <=> 4-Hydroxy-2-oxopentanoate (R02601, EC 4.2.1.80). Catalysed by 2-keto-4-pentenoate hydratase: todJ (TMO_b0121).
4-Hydroxy-2-oxopentanoate <=> Pyruvate + Acetaldehyde. Acetaldehyde + Pyruvate <=> 4-Hydroxy-2-oxopentanoate (R00750, EC 4.1.3.39). Catalysed by 4-hydroxy 2-oxovalerate aldolase: mhpE (TMO_3169), TMO_b0123.
Acetaldehyde <=> Acetyl-CoA. Acetaldehyde + CoA + NAD+ <=> Acetyl-CoA + NADH + H+ (R00228, EC 1.2.1.10). Catalysed by acetaldehyde dehydrogenase: TMO_b0122.
2-Hydroxy-5-methyl-cis,cis-muconic semialdehyde <=> 2-Hydroxy-5-methyl-cis,cis-muconate. 2-Hydroxy-5-methyl-cis,cis-muconic semialdehyde + NAD+ + H2O <=> 2-Hydroxy-5-methyl-cis,cis-muconate + NADH + H+ (R05353, EC 1.2.1.85). Catalysed by aminomuconate-semialdehyde/2-hydroxymuconate-6-semialdehyde dehydrogenase: dmpC.
2-Hydroxy-5-methyl-cis,cis-muconate <=> 2-Oxo-5-methyl-cis-muconate (R05389, EC 5.3.2.6). Catalysed by 4-oxalocrotonate tautomerase: TMO_c0276.

The pathway described above: Microbial metabolism in diverse environments - Tistrella mobilis
KEGG pathway tmo01120
Class: Pathway map
